5-aminoimidazole ribonucleotide biosynthesis I in an organism or community that the file does not name
Subsystem of filtered-Reactions.tbl (DriesClose/Validation-PaRMMoSaHN), a genome-scale metabolic model of an organism or community that the file does not name. It holds 5 reactions and 5 genes.

reaction | equation | compartment | EC | gene rule | PMID
5-phosphoribosylamine:diphosphate phospho-alpha-D-ribosyltransferase (glutamate-amidating) | H2O + L-Glutamine + PRPP -> PPi + H+ + L-Glutamate + 5-Phosphoribosylamine | cytosol | 2.4.2.14 | HFBJIN_05725 | -
5-Phospho-D-ribosylamine:glycine ligase (ADP-forming) | ATP + Glycine + 5-Phosphoribosylamine -> Phosphate + H+ + ADP + GAR | cytosol | 6.3.4.13, 6.3.1.3 | HFBJIN_05745 | -
10-Formyltetrahydrofolate:5'-phosphoribosylglycinamide formyltransferase | 10-Formyltetrahydrofolate + GAR <-> H+ + Tetrahydrofolate + N-Formyl-GAR | cytosol | 2.1.2.2 | HFBJIN_05735 | -
5'-Phosphoribosylformylglycinamide:L-glutamine amido-ligase (ADP-forming) | H2O + ATP + L-Glutamine + N-Formyl-GAR -> Phosphate + H+ + ADP + L-Glutamate + 5'-Phosphoribosylformylglycinamidine | cytosol | 6.3.5.3 | HFBJIN_05710 | -
2-(Formamido)-N1-(5-phosphoribosyl)acetamidine cyclo-ligase (ADP-forming) | ATP + 5'-Phosphoribosylformylglycinamidine -> Phosphate + H+ + ADP + AIR | cytosol | 6.3.3.1 | HFBJIN_05730 | -

Genes: HFBJIN_05725, HFBJIN_05745, HFBJIN_05730, HFBJIN_05735, HFBJIN_05710